Pentose phosphate pathway in Fervidobacterium nodosum Rt17-B1
Subsystem of KBase model GCF_000017545.1, a genome-scale metabolic model of Fervidobacterium nodosum Rt17-B1. It holds 8 reactions and 7 genes.
The model file names no subsystems; reactions are grouped by the subsystem or pathway that their identifiers have in BiGG, VMH, KEGG or MetaCyc, so a group may be only a fragment of its pathway.

reaction | equation | compartment | EC | gene rule | PMID
ATP:D-ribose 5-phosphotransferase | ATP + D-Ribose <-> ADP + H+ + ribose-5-phosphate | cytosol | 2.7.1.15 | FNOD_RS04540 | -
D-ribose-5-phosphate aldose-ketose-isomerase | ribose-5-phosphate <-> D-Ribulose5-phosphate | cytosol | 5.3.1.6 | FNOD_RS04095 | -
D-Ribulose-5-phosphate 3-epimerase | D-Ribulose5-phosphate <-> D-Xylulose5-phosphate | cytosol | 5.1.3.1 | FNOD_RS05135 | -
Sedoheptulose-7-phosphate:D-glyceraldehyde-3-phosphate glycolaldehyde transferase | Glyceraldehyde3-phosphate + Sedoheptulose7-phosphate <-> ribose-5-phosphate + D-Xylulose5-phosphate | cytosol | 2.2.1.1 | FNOD_RS08725 | -
ATP:D-ribose-5-phosphate diphosphotransferase | ATP + ribose-5-phosphate <-> AMP + H+ + PRPP | cytosol | 2.7.6.1 | FNOD_RS03115 | -
2-deoxy-D-ribose-5-phosphate acetaldehyde-lyase (D-glyceraldehyde-3-phosphate-forming) | deoxyribose-5-phosphate <-> Acetaldehyde + Glyceraldehyde3-phosphate | cytosol | 4.1.2.4 | FNOD_RS07855 | -
sedoheptulose-7-phosphate:D-glyceraldehyde-3-phosphate glyceronetransferase | Glyceraldehyde3-phosphate + Sedoheptulose7-phosphate <-> D-fructose-6-phosphate + D-Erythrose4-phosphate | cytosol | 2.2.1.2 | FNOD_RS06450 | -
Deoxyribokinase | ADP + H+ + deoxyribose-5-phosphate <-> ATP + Thyminose | cytosol | 2.7.1.15 | FNOD_RS04540 | -

Genes: FNOD_RS04095, FNOD_RS04540, FNOD_RS05135, FNOD_RS06450, FNOD_RS07855, FNOD_RS03115, FNOD_RS08725